One subsystem of ecModel_batch (SysBioChalmers/EnzymeConstrained_humanModels), a genome-scale metabolic model of Homo sapiens: 332 reactions and 2 genes (part 1 of 2).

reaction | equation | compartment | EC | gene rule | PMID
HMR_3521 | 4(R),8-dimethyl-nonanoyl-CoA + L-carnitine -> 4,8-dimethylnonanoylcarnitine + CoA | cytosol | - | - | -
(reversible) | 4,8-dimethylnonanoylcarnitine + CoA -> 4(R),8-dimethyl-nonanoyl-CoA + L-carnitine | cytosol | - | - | -
(arm) | butyryl-CoA + L-carnitine -> pmet_HMR_0159 | cytosol | - | CPT1A or CPT1B | -
(No1) | pmet_HMR_0159 [cytosol] + 0.0057438 prot_P50416 [extracellular] -> CoA [cytosol] + O-butanoylcarnitine [cytosol] | several | - | CPT1A | -
(reversible) (arm) | CoA + O-butanoylcarnitine -> pmet_HMR_0159_REV | cytosol | - | CPT1A or CPT1B | -
(reversible) (No1) | 0.0057438 prot_P50416 [extracellular] + pmet_HMR_0159_REV [cytosol] -> butyryl-CoA [cytosol] + L-carnitine [cytosol] | several | - | CPT1A | -
(arm) | (9E)-tetradecenoyl-CoA + L-carnitine -> pmet_HMR_2611 | cytosol | - | CPT1A or CPT1B | -
(No1) | 0.0057438 prot_P50416 [extracellular] + pmet_HMR_2611 [cytosol] -> CoA [cytosol] + tetradecenoylcarnitine(5) [cytosol] | several | - | CPT1A | -
(reversible) (arm) | CoA + tetradecenoylcarnitine(5) -> pmet_HMR_2611_REV | cytosol | - | CPT1A or CPT1B | -
(reversible) (No1) | 0.0057438 prot_P50416 [extracellular] + pmet_HMR_2611_REV [cytosol] -> (9E)-tetradecenoyl-CoA [cytosol] + L-carnitine [cytosol] | several | - | CPT1A | -
(arm) | (7Z)-tetradecenoyl-CoA + L-carnitine -> pmet_HMR_2614 | cytosol | - | CPT1A or CPT1B | -
(No1) | 0.0057438 prot_P50416 [extracellular] + pmet_HMR_2614 [cytosol] -> CoA [cytosol] + tetradecenoylcarnitine(7) [cytosol] | several | - | CPT1A | -
(reversible) (arm) | CoA + tetradecenoylcarnitine(7) -> pmet_HMR_2614_REV | cytosol | - | CPT1A or CPT1B | -
(reversible) (No1) | 0.0057438 prot_P50416 [extracellular] + pmet_HMR_2614_REV [cytosol] -> (7Z)-tetradecenoyl-CoA [cytosol] + L-carnitine [cytosol] | several | - | CPT1A | -
(arm) | 5-tetradecenoyl-CoA + L-carnitine -> pmet_HMR_2620 | cytosol | - | CPT1A or CPT1B | -
(No1) | 0.0057438 prot_P50416 [extracellular] + pmet_HMR_2620 [cytosol] -> CoA [cytosol] + tetradecenoylcarnitine(9) [cytosol] | several | - | CPT1A | -
(reversible) (arm) | CoA + tetradecenoylcarnitine(9) -> pmet_HMR_2620_REV | cytosol | - | CPT1A or CPT1B | -
(reversible) (No1) | 0.0057438 prot_P50416 [extracellular] + pmet_HMR_2620_REV [cytosol] -> 5-tetradecenoyl-CoA [cytosol] + L-carnitine [cytosol] | several | - | CPT1A | -
(arm) | 7-hexadecenoyl-CoA + L-carnitine -> pmet_HMR_2633 | cytosol | - | CPT1A or CPT1B | -
(No1) | 0.0057438 prot_P50416 [extracellular] + pmet_HMR_2633 [cytosol] -> CoA [cytosol] + hexadecenoylcarnitine(9) [cytosol] | several | - | CPT1A | -
(reversible) (arm) | CoA + hexadecenoylcarnitine(9) -> pmet_HMR_2633_REV | cytosol | - | CPT1A or CPT1B | -
(reversible) (No1) | 0.0057438 prot_P50416 [extracellular] + pmet_HMR_2633_REV [cytosol] -> 7-hexadecenoyl-CoA [cytosol] + L-carnitine [cytosol] | several | - | CPT1A | -
(arm) | (10Z)-heptadecenoyl-CoA + L-carnitine -> pmet_HMR_2648 | cytosol | - | CPT1A or CPT1B | -
(No1) | 0.0057438 prot_P50416 [extracellular] + pmet_HMR_2648 [cytosol] -> CoA [cytosol] + heptadecenoylcarnitine(7) [cytosol] | several | - | CPT1A | -
(reversible) (arm) | CoA + heptadecenoylcarnitine(7) -> pmet_HMR_2648_REV | cytosol | - | CPT1A or CPT1B | -
(reversible) (No1) | 0.0057438 prot_P50416 [extracellular] + pmet_HMR_2648_REV [cytosol] -> (10Z)-heptadecenoyl-CoA [cytosol] + L-carnitine [cytosol] | several | - | CPT1A | -
(arm) | 9-heptadecenoyl-CoA + L-carnitine -> pmet_HMR_2651 | cytosol | - | CPT1A or CPT1B | -
(No1) | 0.0057438 prot_P50416 [extracellular] + pmet_HMR_2651 [cytosol] -> CoA [cytosol] + heptadecenoylcarnitine(8) [cytosol] | several | - | CPT1A | -
(reversible) (arm) | CoA + heptadecenoylcarnitine(8) -> pmet_HMR_2651_REV | cytosol | - | CPT1A or CPT1B | -
(reversible) (No1) | 0.0057438 prot_P50416 [extracellular] + pmet_HMR_2651_REV [cytosol] -> 9-heptadecenoyl-CoA [cytosol] + L-carnitine [cytosol] | several | - | CPT1A | -
(arm) | (13Z)-octadecenoyl-CoA + L-carnitine -> pmet_HMR_2657 | cytosol | - | CPT1A or CPT1B | -
(No1) | 0.0057438 prot_P50416 [extracellular] + pmet_HMR_2657 [cytosol] -> CoA [cytosol] + octadecenoylcarnitine(5) [cytosol] | several | - | CPT1A | -
(reversible) (arm) | CoA + octadecenoylcarnitine(5) -> pmet_HMR_2657_REV | cytosol | - | CPT1A or CPT1B | -
(reversible) (No1) | 0.0057438 prot_P50416 [extracellular] + pmet_HMR_2657_REV [cytosol] -> (13Z)-octadecenoyl-CoA [cytosol] + L-carnitine [cytosol] | several | - | CPT1A | -
(arm) | (9E)-octadecenoyl-CoA + L-carnitine -> pmet_HMR_2666 | cytosol | - | CPT1A or CPT1B | -
(No1) | 0.0057438 prot_P50416 [extracellular] + pmet_HMR_2666 [cytosol] -> (9E)-octadecenoylcarnitine [cytosol] + CoA [cytosol] | several | - | CPT1A | -
(reversible) (arm) | (9E)-octadecenoylcarnitine + CoA -> pmet_HMR_2666_REV | cytosol | - | CPT1A or CPT1B | -
(reversible) (No1) | 0.0057438 prot_P50416 [extracellular] + pmet_HMR_2666_REV [cytosol] -> (9E)-octadecenoyl-CoA [cytosol] + L-carnitine [cytosol] | several | - | CPT1A | -
(arm) | (7Z)-octadecenoyl-CoA + L-carnitine -> pmet_HMR_2669 | cytosol | - | CPT1A or CPT1B | -
(No1) | 0.0057438 prot_P50416 [extracellular] + pmet_HMR_2669 [cytosol] -> CoA [cytosol] + octadecenoylcarnitine(11) [cytosol] | several | - | CPT1A | -
(reversible) (arm) | CoA + octadecenoylcarnitine(11) -> pmet_HMR_2669_REV | cytosol | - | CPT1A or CPT1B | -
(reversible) (No1) | 0.0057438 prot_P50416 [extracellular] + pmet_HMR_2669_REV [cytosol] -> (7Z)-octadecenoyl-CoA [cytosol] + L-carnitine [cytosol] | several | - | CPT1A | -
(arm) | (6Z,9Z)-octadecadienoyl-CoA + L-carnitine -> pmet_HMR_2672 | cytosol | - | CPT1A or CPT1B | -
(No1) | 0.0057438 prot_P50416 [extracellular] + pmet_HMR_2672 [cytosol] -> (6Z,9Z)-octadecadienoylcarnitine [cytosol] + CoA [cytosol] | several | - | CPT1A | -
(reversible) (arm) | (6Z,9Z)-octadecadienoylcarnitine + CoA -> pmet_HMR_2672_REV | cytosol | - | CPT1A or CPT1B | -
(reversible) (No1) | 0.0057438 prot_P50416 [extracellular] + pmet_HMR_2672_REV [cytosol] -> (6Z,9Z)-octadecadienoyl-CoA [cytosol] + L-carnitine [cytosol] | several | - | CPT1A | -
(arm) | (13Z)-eicosenoyl-CoA + L-carnitine -> pmet_HMR_2681 | cytosol | - | CPT1A or CPT1B | -
(No1) | 0.0057438 prot_P50416 [extracellular] + pmet_HMR_2681 [cytosol] -> CoA [cytosol] + eicosenoylcarnitine(7) [cytosol] | several | - | CPT1A | -
(reversible) (arm) | CoA + eicosenoylcarnitine(7) -> pmet_HMR_2681_REV | cytosol | - | CPT1A or CPT1B | -
(reversible) (No1) | 0.0057438 prot_P50416 [extracellular] + pmet_HMR_2681_REV [cytosol] -> (13Z)-eicosenoyl-CoA [cytosol] + L-carnitine [cytosol] | several | - | CPT1A | -
(arm) | (11Z)-eicosenoyl-CoA + L-carnitine -> pmet_HMR_2684 | cytosol | - | CPT1A or CPT1B | -
(No1) | 0.0057438 prot_P50416 [extracellular] + pmet_HMR_2684 [cytosol] -> CoA [cytosol] + eicosenoylcarnitine(9) [cytosol] | several | - | CPT1A | -
(reversible) (arm) | CoA + eicosenoylcarnitine(9) -> pmet_HMR_2684_REV | cytosol | - | CPT1A or CPT1B | -
(reversible) (No1) | 0.0057438 prot_P50416 [extracellular] + pmet_HMR_2684_REV [cytosol] -> (11Z)-eicosenoyl-CoA [cytosol] + L-carnitine [cytosol] | several | - | CPT1A | -
(arm) | 9-eicosenoyl-CoA + L-carnitine -> pmet_HMR_2687 | cytosol | - | CPT1A or CPT1B | -
(No1) | 0.0057438 prot_P50416 [extracellular] + pmet_HMR_2687 [cytosol] -> CoA [cytosol] + eicosenoylcarnitine(11) [cytosol] | several | - | CPT1A | -
(reversible) (arm) | CoA + eicosenoylcarnitine(11) -> pmet_HMR_2687_REV | cytosol | - | CPT1A or CPT1B | -
(reversible) (No1) | 0.0057438 prot_P50416 [extracellular] + pmet_HMR_2687_REV [cytosol] -> 9-eicosenoyl-CoA [cytosol] + L-carnitine [cytosol] | several | - | CPT1A | -
(arm) | (8Z,11Z)-eicosadienoyl-CoA + L-carnitine -> pmet_HMR_2690 | cytosol | - | CPT1A or CPT1B | -
(No1) | 0.0057438 prot_P50416 [extracellular] + pmet_HMR_2690 [cytosol] -> (8Z,11Z)-eicosadienoylcarnitine [cytosol] + CoA [cytosol] | several | - | CPT1A | -
(reversible) (arm) | (8Z,11Z)-eicosadienoylcarnitine + CoA -> pmet_HMR_2690_REV | cytosol | - | CPT1A or CPT1B | -
(reversible) (No1) | 0.0057438 prot_P50416 [extracellular] + pmet_HMR_2690_REV [cytosol] -> (8Z,11Z)-eicosadienoyl-CoA [cytosol] + L-carnitine [cytosol] | several | - | CPT1A | -
(arm) | (5Z,8Z,11Z)-eicosatrienoyl-CoA + L-carnitine -> pmet_HMR_2693 | cytosol | - | CPT1A or CPT1B | -
(No1) | 0.0057438 prot_P50416 [extracellular] + pmet_HMR_2693 [cytosol] -> (5Z,8Z,11Z)-eicosatrienoylcarnitine [cytosol] + CoA [cytosol] | several | - | CPT1A | -
(reversible) (arm) | (5Z,8Z,11Z)-eicosatrienoylcarnitine + CoA -> pmet_HMR_2693_REV | cytosol | - | CPT1A or CPT1B | -
(reversible) (No1) | 0.0057438 prot_P50416 [extracellular] + pmet_HMR_2693_REV [cytosol] -> (5Z,8Z,11Z)-eicosatrienoyl-CoA [cytosol] + L-carnitine [cytosol] | several | - | CPT1A | -
(arm) | (13Z)-docosenoyl-CoA + L-carnitine -> pmet_HMR_2705 | cytosol | - | CPT1A or CPT1B | -
(No1) | 0.0057438 prot_P50416 [extracellular] + pmet_HMR_2705 [cytosol] -> CoA [cytosol] + docosenoylcarnitine [cytosol] | several | - | CPT1A | -
(reversible) (arm) | CoA + docosenoylcarnitine -> pmet_HMR_2705_REV | cytosol | - | CPT1A or CPT1B | -
(reversible) (No1) | 0.0057438 prot_P50416 [extracellular] + pmet_HMR_2705_REV [cytosol] -> (13Z)-docosenoyl-CoA [cytosol] + L-carnitine [cytosol] | several | - | CPT1A | -
(arm) | (11Z)-docosenoyl-CoA + L-carnitine -> pmet_HMR_2708 | cytosol | - | CPT1A or CPT1B | -
(No1) | 0.0057438 prot_P50416 [extracellular] + pmet_HMR_2708 [cytosol] -> CoA [cytosol] + docosenoylcarnitine(11) [cytosol] | several | - | CPT1A | -
(reversible) (arm) | CoA + docosenoylcarnitine(11) -> pmet_HMR_2708_REV | cytosol | - | CPT1A or CPT1B | -
(reversible) (No1) | 0.0057438 prot_P50416 [extracellular] + pmet_HMR_2708_REV [cytosol] -> (11Z)-docosenoyl-CoA [cytosol] + L-carnitine [cytosol] | several | - | CPT1A | -
(arm) | (6Z,9Z,12Z,15Z)-octadecatetraenoyl-CoA + L-carnitine -> pmet_HMR_2714 | cytosol | - | CPT1A or CPT1B | -
(No1) | 0.0057438 prot_P50416 [extracellular] + pmet_HMR_2714 [cytosol] -> (6Z,9Z,12Z,15Z)-octadecatetraenoylcarnitine [cytosol] + CoA [cytosol] | several | - | CPT1A | -
(reversible) (arm) | (6Z,9Z,12Z,15Z)-octadecatetraenoylcarnitine + CoA -> pmet_HMR_2714_REV | cytosol | - | CPT1A or CPT1B | -
(reversible) (No1) | 0.0057438 prot_P50416 [extracellular] + pmet_HMR_2714_REV [cytosol] -> (6Z,9Z,12Z,15Z)-octadecatetraenoyl-CoA [cytosol] + L-carnitine [cytosol] | several | - | CPT1A | -
(arm) | (8Z,11Z,14Z,17Z)-eicosatetraenoyl-CoA + L-carnitine -> pmet_HMR_2717 | cytosol | - | CPT1A or CPT1B | -
(No1) | 0.0057438 prot_P50416 [extracellular] + pmet_HMR_2717 [cytosol] -> (8Z,11Z,14Z,17Z)-eicosatetraenoylcarnitine [cytosol] + CoA [cytosol] | several | - | CPT1A | -
(reversible) (arm) | (8Z,11Z,14Z,17Z)-eicosatetraenoylcarnitine + CoA -> pmet_HMR_2717_REV | cytosol | - | CPT1A or CPT1B | -
(reversible) (No1) | 0.0057438 prot_P50416 [extracellular] + pmet_HMR_2717_REV [cytosol] -> (8Z,11Z,14Z,17Z)-eicosatetraenoyl-CoA [cytosol] + L-carnitine [cytosol] | several | - | CPT1A | -
(arm) | (5Z,8Z,11Z,14Z,17Z)-eicosapentaenoyl-CoA + L-carnitine -> pmet_HMR_2720 | cytosol | - | CPT1A or CPT1B | -
(No1) | 0.0057438 prot_P50416 [extracellular] + pmet_HMR_2720 [cytosol] -> (5Z,8Z,11Z,14Z,17Z)-eicosapentaenoylcarnitine [cytosol] + CoA [cytosol] | several | - | CPT1A | -
(reversible) (arm) | (5Z,8Z,11Z,14Z,17Z)-eicosapentaenoylcarnitine + CoA -> pmet_HMR_2720_REV | cytosol | - | CPT1A or CPT1B | -
(reversible) (No1) | 0.0057438 prot_P50416 [extracellular] + pmet_HMR_2720_REV [cytosol] -> (5Z,8Z,11Z,14Z,17Z)-eicosapentaenoyl-CoA [cytosol] + L-carnitine [cytosol] | several | - | CPT1A | -
(arm) | (7Z,10Z,13Z,16Z,19Z)-docosapentaenoyl-CoA + L-carnitine -> pmet_HMR_2726 | cytosol | - | CPT1A or CPT1B | -
(No1) | 0.0057438 prot_P50416 [extracellular] + pmet_HMR_2726 [cytosol] -> (7Z,10Z,13Z,16Z,19Z)-docosapentaenoylcarnitine [cytosol] + CoA [cytosol] | several | - | CPT1A | -
(reversible) (arm) | (7Z,10Z,13Z,16Z,19Z)-docosapentaenoylcarnitine + CoA -> pmet_HMR_2726_REV | cytosol | - | CPT1A or CPT1B | -
(reversible) (No1) | 0.0057438 prot_P50416 [extracellular] + pmet_HMR_2726_REV [cytosol] -> (7Z,10Z,13Z,16Z,19Z)-docosapentaenoyl-CoA [cytosol] + L-carnitine [cytosol] | several | - | CPT1A | -
(arm) | (4Z,7Z,10Z,13Z,16Z,19Z)-docosahexaenoyl-CoA + L-carnitine -> pmet_HMR_2730 | cytosol | - | CPT1A or CPT1B | -
(No1) | 0.0057438 prot_P50416 [extracellular] + pmet_HMR_2730 [cytosol] -> CoA [cytosol] + docosahexaenoylcarnitine [cytosol] | several | - | CPT1A | -
(reversible) (arm) | CoA + docosahexaenoylcarnitine -> pmet_HMR_2730_REV | cytosol | - | CPT1A or CPT1B | -
(reversible) (No1) | 0.0057438 prot_P50416 [extracellular] + pmet_HMR_2730_REV [cytosol] -> (4Z,7Z,10Z,13Z,16Z,19Z)-docosahexaenoyl-CoA [cytosol] + L-carnitine [cytosol] | several | - | CPT1A | -
(arm) | (11Z,14Z,17Z)-eicosatrienoyl-CoA + L-carnitine -> pmet_HMR_2733 | cytosol | - | CPT1A or CPT1B | -
(No1) | 0.0057438 prot_P50416 [extracellular] + pmet_HMR_2733 [cytosol] -> (11Z,14Z,17Z)-eicosatrienoylcarnitine [cytosol] + CoA [cytosol] | several | - | CPT1A | -
(reversible) (arm) | (11Z,14Z,17Z)-eicosatrienoylcarnitine + CoA -> pmet_HMR_2733_REV | cytosol | - | CPT1A or CPT1B | -
(reversible) (No1) | 0.0057438 prot_P50416 [extracellular] + pmet_HMR_2733_REV [cytosol] -> (11Z,14Z,17Z)-eicosatrienoyl-CoA [cytosol] + L-carnitine [cytosol] | several | - | CPT1A | -
(arm) | 13,16,19-docosatrienoyl-CoA + L-carnitine -> pmet_HMR_2736 | cytosol | - | CPT1A or CPT1B | -
(No1) | 0.0057438 prot_P50416 [extracellular] + pmet_HMR_2736 [cytosol] -> 13,16,19-docosatrienoylcarnitine [cytosol] + CoA [cytosol] | several | - | CPT1A | -
(reversible) (arm) | 13,16,19-docosatrienoylcarnitine + CoA -> pmet_HMR_2736_REV | cytosol | - | CPT1A or CPT1B | -
(reversible) (No1) | 0.0057438 prot_P50416 [extracellular] + pmet_HMR_2736_REV [cytosol] -> 13,16,19-docosatrienoyl-CoA [cytosol] + L-carnitine [cytosol] | several | - | CPT1A | -
(arm) | 10,13,16,19-docosatetraenoyl-CoA + L-carnitine -> pmet_HMR_2739 | cytosol | - | CPT1A or CPT1B | -
(No1) | 0.0057438 prot_P50416 [extracellular] + pmet_HMR_2739 [cytosol] -> 10,13,16,19-docosatetraenoylcarnitine [cytosol] + CoA [cytosol] | several | - | CPT1A | -
(reversible) (arm) | 10,13,16,19-docosatetraenoylcarnitine + CoA -> pmet_HMR_2739_REV | cytosol | - | CPT1A or CPT1B | -
(reversible) (No1) | 0.0057438 prot_P50416 [extracellular] + pmet_HMR_2739_REV [cytosol] -> 10,13,16,19-docosatetraenoyl-CoA [cytosol] + L-carnitine [cytosol] | several | - | CPT1A | -
(arm) | (7Z,10Z,13Z,16Z)-docosatetraenoyl-CoA + L-carnitine -> pmet_HMR_2759 | cytosol | - | CPT1A or CPT1B | -
(No1) | 0.0057438 prot_P50416 [extracellular] + pmet_HMR_2759 [cytosol] -> CoA [cytosol] + ocosatetraenoylcarnitine [cytosol] | several | - | CPT1A | -
(reversible) (arm) | CoA + ocosatetraenoylcarnitine -> pmet_HMR_2759_REV | cytosol | - | CPT1A or CPT1B | -
(reversible) (No1) | 0.0057438 prot_P50416 [extracellular] + pmet_HMR_2759_REV [cytosol] -> (7Z,10Z,13Z,16Z)-docosatetraenoyl-CoA [cytosol] + L-carnitine [cytosol] | several | - | CPT1A | -
(arm) | (4Z,7Z,10Z,13Z,16Z)-docosapentaenoyl-CoA + L-carnitine -> pmet_HMR_2762 | cytosol | - | CPT1A or CPT1B | -
(No1) | 0.0057438 prot_P50416 [extracellular] + pmet_HMR_2762 [cytosol] -> (4Z,7Z,10Z,13Z,16Z)-docosapentaenoylcarnitine [cytosol] + CoA [cytosol] | several | - | CPT1A | -
(reversible) (arm) | (4Z,7Z,10Z,13Z,16Z)-docosapentaenoylcarnitine + CoA -> pmet_HMR_2762_REV | cytosol | - | CPT1A or CPT1B | -
(reversible) (No1) | 0.0057438 prot_P50416 [extracellular] + pmet_HMR_2762_REV [cytosol] -> (4Z,7Z,10Z,13Z,16Z)-docosapentaenoyl-CoA [cytosol] + L-carnitine [cytosol] | several | - | CPT1A | -
(arm) | (11Z,14Z)-eicosadienoyl-CoA + L-carnitine -> pmet_HMR_2768 | cytosol | - | CPT1A or CPT1B | -
(No1) | 0.0057438 prot_P50416 [extracellular] + pmet_HMR_2768 [cytosol] -> CoA [cytosol] + eicosadienoylcarnitine [cytosol] | several | - | CPT1A | -
(reversible) (arm) | CoA + eicosadienoylcarnitine -> pmet_HMR_2768_REV | cytosol | - | CPT1A or CPT1B | -
(reversible) (No1) | 0.0057438 prot_P50416 [extracellular] + pmet_HMR_2768_REV [cytosol] -> (11Z,14Z)-eicosadienoyl-CoA [cytosol] + L-carnitine [cytosol] | several | - | CPT1A | -
(arm) | (13Z,16Z)-docosadienoyl-CoA + L-carnitine -> pmet_HMR_2771 | cytosol | - | CPT1A or CPT1B | -
(No1) | 0.0057438 prot_P50416 [extracellular] + pmet_HMR_2771 [cytosol] -> (13Z,16Z)-docosadienoylcarnitine [cytosol] + CoA [cytosol] + H+ [cytosol] | several | - | CPT1A | -
(reversible) (arm) | (13Z,16Z)-docosadienoylcarnitine + CoA + H+ -> pmet_HMR_2771_REV | cytosol | - | CPT1A or CPT1B | -
(reversible) (No1) | 0.0057438 prot_P50416 [extracellular] + pmet_HMR_2771_REV [cytosol] -> (13Z,16Z)-docosadienoyl-CoA [cytosol] + L-carnitine [cytosol] | several | - | CPT1A | -
(arm) | 10,13,16-docosatrienoyl-CoA + L-carnitine -> pmet_HMR_2774 | cytosol | - | CPT1A or CPT1B | -
(No1) | 0.0057438 prot_P50416 [extracellular] + pmet_HMR_2774 [cytosol] -> 10,13,16-docosatrienoylcarnitine [cytosol] + CoA [cytosol] | several | - | CPT1A | -
(reversible) (arm) | 10,13,16-docosatrienoylcarnitine + CoA -> pmet_HMR_2774_REV | cytosol | - | CPT1A or CPT1B | -
(reversible) (No1) | 0.0057438 prot_P50416 [extracellular] + pmet_HMR_2774_REV [cytosol] -> 10,13,16-docosatrienoyl-CoA [cytosol] + L-carnitine [cytosol] | several | - | CPT1A | -
(arm) | 12,15,18,21-tetracosatetraenoyl-CoA + L-carnitine -> pmet_HMR_2877 | cytosol | - | CPT1A or CPT1B | -
(No1) | 0.0057438 prot_P50416 [extracellular] + pmet_HMR_2877 [cytosol] -> 12,15,18,21-tetracosatetraenoylcarnitine [cytosol] + CoA [cytosol] | several | - | CPT1A | -
(reversible) (arm) | 12,15,18,21-tetracosatetraenoylcarnitine + CoA -> pmet_HMR_2877_REV | cytosol | - | CPT1A or CPT1B | -
(reversible) (No1) | 0.0057438 prot_P50416 [extracellular] + pmet_HMR_2877_REV [cytosol] -> 12,15,18,21-tetracosatetraenoyl-CoA [cytosol] + L-carnitine [cytosol] | several | - | CPT1A | -
(reversible) (arm) | acetyl-CoA + L-carnitine -> pmet_HMR_2591_REV | cytosol | - | CPT1A or CPT1B | -
(reversible) (No1) | 0.0057438 prot_P50416 [extracellular] + pmet_HMR_2591_REV [cytosol] -> CoA [cytosol] + O-acetylcarnitine [cytosol] | several | - | CPT1A | -
(arm) | CoA + O-acetylcarnitine -> pmet_HMR_2591 | cytosol | - | CPT1A or CPT1B | -
(No1) | 0.0057438 prot_P50416 [extracellular] + pmet_HMR_2591 [cytosol] -> acetyl-CoA [cytosol] + L-carnitine [cytosol] | several | - | CPT1A | -
(reversible) (arm) | L-carnitine + propanoyl-CoA -> pmet_HMR_2594_REV | cytosol | - | CPT1A or CPT1B | -
(reversible) (No1) | 0.0057438 prot_P50416 [extracellular] + pmet_HMR_2594_REV [cytosol] -> CoA [cytosol] + O-propanoylcarnitine [cytosol] | several | - | CPT1A | -
(arm) | CoA + O-propanoylcarnitine -> pmet_HMR_2594 | cytosol | - | CPT1A or CPT1B | -
(No1) | 0.0057438 prot_P50416 [extracellular] + pmet_HMR_2594 [cytosol] -> L-carnitine [cytosol] + propanoyl-CoA [cytosol] | several | - | CPT1A | -
(reversible) (arm) | L-carnitine + malonyl-CoA -> pmet_HMR_2599_REV | cytosol | - | CPT1A or CPT1B | -
(reversible) (No1) | 0.0057438 prot_P50416 [extracellular] + pmet_HMR_2599_REV [cytosol] -> CoA [cytosol] + malonyl-carnitin [cytosol] | several | - | CPT1A | -
(arm) | CoA + malonyl-carnitin -> pmet_HMR_2599 | cytosol | - | CPT1A or CPT1B | -
(No1) | 0.0057438 prot_P50416 [extracellular] + pmet_HMR_2599 [cytosol] -> L-carnitine [cytosol] + malonyl-CoA [cytosol] | several | - | CPT1A | -
(reversible) (arm) | lauroyl-CoA + L-carnitine -> pmet_HMR_2602_REV | cytosol | - | CPT1A or CPT1B | -
(reversible) (No1) | 0.0057438 prot_P50416 [extracellular] + pmet_HMR_2602_REV [cytosol] -> CoA [cytosol] + dodecanoylcarnitine [cytosol] | several | - | CPT1A | -
(arm) | CoA + dodecanoylcarnitine -> pmet_HMR_2602 | cytosol | - | CPT1A or CPT1B | -
(No1) | 0.0057438 prot_P50416 [extracellular] + pmet_HMR_2602 [cytosol] -> lauroyl-CoA [cytosol] + L-carnitine [cytosol] | several | - | CPT1A | -
(reversible) (arm) | L-carnitine + tridecanoyl-CoA -> pmet_HMR_2605_REV | cytosol | - | CPT1A or CPT1B | -
(reversible) (No1) | 0.0057438 prot_P50416 [extracellular] + pmet_HMR_2605_REV [cytosol] -> CoA [cytosol] + tridecanoylcarnitine [cytosol] | several | - | CPT1A | -
(arm) | CoA + tridecanoylcarnitine -> pmet_HMR_2605 | cytosol | - | CPT1A or CPT1B | -
(No1) | 0.0057438 prot_P50416 [extracellular] + pmet_HMR_2605 [cytosol] -> L-carnitine [cytosol] + tridecanoyl-CoA [cytosol] | several | - | CPT1A | -
(reversible) (arm) | L-carnitine + myristoyl-CoA -> pmet_HMR_2608_REV | cytosol | - | CPT1A or CPT1B | -
(reversible) (No1) | 0.0057438 prot_P50416 [extracellular] + pmet_HMR_2608_REV [cytosol] -> CoA [cytosol] + tetradecanoylcarnitine [cytosol] | several | - | CPT1A | -
(arm) | CoA + tetradecanoylcarnitine -> pmet_HMR_2608 | cytosol | - | CPT1A or CPT1B | -
(No1) | 0.0057438 prot_P50416 [extracellular] + pmet_HMR_2608 [cytosol] -> L-carnitine [cytosol] + myristoyl-CoA [cytosol] | several | - | CPT1A | -
(reversible) (arm) | L-carnitine + pentadecanoyl-CoA -> pmet_HMR_2623_REV | cytosol | - | CPT1A or CPT1B | -
(reversible) (No1) | 0.0057438 prot_P50416 [extracellular] + pmet_HMR_2623_REV [cytosol] -> CoA [cytosol] + pentadecanoylcarnitine [cytosol] | several | - | CPT1A | -
(arm) | CoA + pentadecanoylcarnitine -> pmet_HMR_2623 | cytosol | - | CPT1A or CPT1B | -
(No1) | 0.0057438 prot_P50416 [extracellular] + pmet_HMR_2623 [cytosol] -> L-carnitine [cytosol] + pentadecanoyl-CoA [cytosol] | several | - | CPT1A | -
(reversible) (arm) | L-carnitine + palmitoyl-CoA -> pmet_HMR_2626_REV | cytosol | - | CPT1A or CPT1B | -
(reversible) (No1) | 0.0057438 prot_P50416 [extracellular] + pmet_HMR_2626_REV [cytosol] -> CoA [cytosol] + L-palmitoylcarnitine [cytosol] | several | - | CPT1A | -
(arm) | CoA + L-palmitoylcarnitine -> pmet_HMR_2626 | cytosol | - | CPT1A or CPT1B | -
(No1) | 0.0057438 prot_P50416 [extracellular] + pmet_HMR_2626 [cytosol] -> L-carnitine [cytosol] + palmitoyl-CoA [cytosol] | several | - | CPT1A | -
(reversible) (arm) | L-carnitine + palmitoleoyl-CoA -> pmet_HMR_2636_REV | cytosol | - | CPT1A or CPT1B | -
(reversible) (No1) | 0.0057438 prot_P50416 [extracellular] + pmet_HMR_2636_REV [cytosol] -> CoA [cytosol] + palmitoleoyl-carnitine [cytosol] | several | - | CPT1A | -
(arm) | CoA + palmitoleoyl-carnitine -> pmet_HMR_2636 | cytosol | - | CPT1A or CPT1B | -
(No1) | 0.0057438 prot_P50416 [extracellular] + pmet_HMR_2636 [cytosol] -> L-carnitine [cytosol] + palmitoleoyl-CoA [cytosol] | several | - | CPT1A | -
(reversible) (arm) | heptadecanoyl-CoA + L-carnitine -> pmet_HMR_2642_REV | cytosol | - | CPT1A or CPT1B | -
(reversible) (No1) | 0.0057438 prot_P50416 [extracellular] + pmet_HMR_2642_REV [cytosol] -> CoA [cytosol] + heptadecanoylcarnitine [cytosol] | several | - | CPT1A | -
(arm) | CoA + heptadecanoylcarnitine -> pmet_HMR_2642 | cytosol | - | CPT1A or CPT1B | -
(No1) | 0.0057438 prot_P50416 [extracellular] + pmet_HMR_2642 [cytosol] -> heptadecanoyl-CoA [cytosol] + L-carnitine [cytosol] | several | - | CPT1A | -
(reversible) (arm) | L-carnitine + stearoyl-CoA -> pmet_HMR_2654_REV | cytosol | - | CPT1A or CPT1B | -
(reversible) (No1) | 0.0057438 prot_P50416 [extracellular] + pmet_HMR_2654_REV [cytosol] -> CoA [cytosol] + stearoylcarnitine [cytosol] | several | - | CPT1A | -
(arm) | CoA + stearoylcarnitine -> pmet_HMR_2654 | cytosol | - | CPT1A or CPT1B | -
(No1) | 0.0057438 prot_P50416 [extracellular] + pmet_HMR_2654 [cytosol] -> L-carnitine [cytosol] + stearoyl-CoA [cytosol] | several | - | CPT1A | -
(reversible) (arm) | cis-vaccenoyl-CoA + L-carnitine -> pmet_HMR_2660_REV | cytosol | - | CPT1A or CPT1B | -
(reversible) (No1) | 0.0057438 prot_P50416 [extracellular] + pmet_HMR_2660_REV [cytosol] -> CoA [cytosol] + octadecenoylcarnitine(7) [cytosol] | several | - | CPT1A | -
(arm) | CoA + octadecenoylcarnitine(7) -> pmet_HMR_2660 | cytosol | - | CPT1A or CPT1B | -

Subsystem: Carnitine shuttle (cytosolic)